Metabolic pathways - Klebsiella pneumoniae subsp. pneumoniae HS11286 (part 7 of 11)
KEGG pathway kpm01100
Organism: Klebsiella pneumoniae subsp. pneumoniae HS11286 (Prokaryotes > Bacteria > Enterobacteria > Klebsiella)
The steps and any description are KEGG's general ones. This genome's genes are matched to them by orthology.

[Further reactions]
* Xylitol <=> D-Xylulose. Xylitol + NAD+ <=> D-Xylulose + NADH + H+ (R01896, EC 1.1.1.14). Catalysed by L-iditol 2-dehydrogenase: KPHS_20880.
* D-Xylulose <=> D-Xylulose 5-phosphate. ATP + D-Xylulose <=> ADP + D-Xylulose 5-phosphate (R01639, EC 2.7.1.17). Catalysed by xylulokinase: KPHS_36020, KPHS_50870.
* Coproporphyrin III <=> Fe-coproporphyrin III. Fe-coproporphyrin III + 2 H+ <=> Coproporphyrin III + Fe2+ (R11329, EC 4.99.1.9). Catalysed by protoporphyrin/coproporphyrin ferrochelatase: KPHS_12030.
* L-Leucine <=> 4-Methyl-2-oxopentanoate. L-Leucine + 2-Oxoglutarate <=> 4-Methyl-2-oxopentanoate + L-Glutamate (R01090, EC 2.6.1.42). Catalysed by branched-chain amino acid aminotransferase: KPHS_01160.
* D-Fructose 6-phosphate <=> D-Mannose 6-phosphate. D-Mannose 6-phosphate <=> D-Fructose 6-phosphate (R00772, EC 5.3.1.8). Catalysed by mannose-6-phosphate isomerase: KPHS_24190.
* Oxaloacetate <=> L-Aspartate. L-Aspartate + 2-Oxoglutarate <=> Oxaloacetate + L-Glutamate (R00355, EC 2.6.1.1). Catalysed by aspartate aminotransferase: KPHS_18360.
* Pyruvate <=> L-Alanine. L-Alanine + 2-Oxoglutarate <=> Pyruvate + L-Glutamate (R00258, EC 2.6.1.2). Catalysed by alanine-synthesizing transaminase: KPHS_37480.
* N-Acetyl-L-citrulline <=> L-Citrulline. N-Acetyl-L-citrulline + H2O <=> Acetate + L-Citrulline (R09107, EC 3.5.1.16). Catalysed by acetylornithine deacetylase: KPHS_00990.
* Anthraniloyl-CoA <=> 2-Methylquinolin-4-ol. Anthraniloyl-CoA + 2 Malonyl-CoA <=> 2-Methylquinolin-4-ol + 3 CO2 + 3 CoA (R12049, EC 2.3.1.-). Catalysed by acyl carrier protein: KPHS_19710.
* Indoleglycerol phosphate <=> Indole. Indoleglycerol phosphate <=> Indole + D-Glyceraldehyde 3-phosphate (R02340, EC 4.2.1.20). Catalysed by tryptophan synthase alpha chain: KPHS_21590; tryptophan synthase beta chain: KPHS_21600.
* Acetate <=> Acetyl-CoA. ATP + Acetate + CoA <=> AMP + Diphosphate + Acetyl-CoA (R00235, EC 6.2.1.1). Catalysed by acetyl-CoA synthetase: KPHS_03180.
* CO2 <=> Formate. CO2 + Hydrogen <=> Formate (R12754, EC 1.17.98.5). Catalysed by formate dehydrogenase (hydrogenase) / hydrogen-dependent carbon dioxide reductase: KPHS_03220, KPHS_03230, KPHS_30700.
* 5,10-Methylenetetrahydrofolate <=> 5-Methyltetrahydrofolate. 5-Methyltetrahydrofolate + NAD+ <=> 5,10-Methylenetetrahydrofolate + NADH + H+ (R07168, EC 1.5.1.54). Catalysed by methylenetetrahydrofolate reductase (NADH): KPHS_00920.
* Thiamin monophosphate <=> Thiamine. Thiamin monophosphate + H2O <=> Thiamine + Orthophosphate (R02135, EC 3.1.3.1, 3.1.3.100). Catalysed by alkaline phosphatase: KPHS_10650; ribosome biogenesis GTPase / thiamine phosphate phosphatase: KPHS_04050.
* 2-trans,6-trans-Farnesal <=> Farnesoic acid. 2-trans,6-trans-Farnesal + NAD+ + H2O <=> Farnesoic acid + NADH + H+ (R08146, EC 1.2.1.3). Catalysed by aldehyde dehydrogenase (NAD+): KPHS_40620.
* 3-Ureidopropionate <=> beta-Alanine. 3-Ureidopropionate + H2O <=> beta-Alanine + CO2 + Ammonia (R00905, EC 3.5.1.6). Catalysed by beta-ureidopropionase / N-carbamoyl-L-amino-acid hydrolase: KPHS_18440.
* (R)-3-Ureidoisobutyrate <=> (R)-3-Amino-2-methylpropanoate. (R)-3-Ureidoisobutyrate + H2O <=> (R)-3-Amino-2-methylpropanoate + CO2 + Ammonia (R04666, EC 3.5.1.6). Catalysed by beta-ureidopropionase / N-carbamoyl-L-amino-acid hydrolase: KPHS_18440.
* L-Threonine <=> 2-Oxobutanoate. L-Threonine <=> 2-Oxobutanoate + Ammonia (R00996, EC 4.3.1.19). Catalysed by threonine dehydratase: KPHS_01180, KPHS_33020.
* 7,8-Dihydroneopterin 3'-triphosphate <=> 6-Pyruvoyltetrahydropterin. 7,8-Dihydroneopterin 3'-triphosphate <=> 6-Pyruvoyltetrahydropterin + Triphosphate (R04286, EC 4.2.3.12). Catalysed by 6-pyruvoyltetrahydropterin/6-carboxytetrahydropterin synthase: KPHS_41960.
* Ammonia <=> L-Glutamine. ATP + L-Glutamate + Ammonia <=> ADP + Orthophosphate + L-Glutamine (R00253, EC 6.3.1.2). Catalysed by glutamine synthetase: KPHS_00270.
* (2R)-3-Sulfolactate <=> 3-Sulfopyruvate. (2R)-3-Sulfolactate + NAD+ <=> 3-Sulfopyruvate + NADH + H+ (R07136, EC 1.1.1.37). Catalysed by malate dehydrogenase: KPHS_47750.
* L-Aspartate 4-semialdehyde <=> L-2,4-Diaminobutanoate. L-Glutamate + L-Aspartate 4-semialdehyde <=> 2-Oxoglutarate + L-2,4-Diaminobutanoate (R06977, EC 2.6.1.76). Catalysed by diaminobutyrate-2-oxoglutarate transaminase: KPHS_27560.
* 3-Oxopropanoate <=> Acetyl-CoA. 3-Oxopropanoate + CoA + NAD+ <=> Acetyl-CoA + CO2 + NADH + H+ (R00705, EC 1.2.1.18, 1.2.1.27). Catalysed by malonate-semialdehyde dehydrogenase (acetylating) / methylmalonate-semialdehyde dehydrogenase: KPHS_05230.
* 3-Oxopropanoate <=> Acetyl-CoA. 3-Oxopropanoate + CoA + NADP+ <=> Acetyl-CoA + CO2 + NADPH + H+ (R00706, EC 1.2.1.18). Catalysed by malonate-semialdehyde dehydrogenase (acetylating) / methylmalonate-semialdehyde dehydrogenase: KPHS_05230.
* O-Phospho-L-homoserine <=> L-Threonine. O-Phospho-L-homoserine + H2O <=> L-Threonine + Orthophosphate (R01466, EC 4.2.3.1). Catalysed by threonine synthase: KPHS_07140.
* Reduced FMN <=> FMN. Reduced FMN + NAD+ <=> FMN + NADH + H+ (R05705, EC 1.5.1.36, 1.5.1.41). Catalysed by flavin reductase (NADH): KPHS_06250; NAD(P)H-flavin reductase: KPHS_01840.
* Acetoacetate <=> (R)-3-Hydroxybutanoate. (R)-3-Hydroxybutanoate + NAD+ <=> Acetoacetate + NADH + H+ (R01361, EC 1.1.1.30). Catalysed by 3-hydroxybutyrate dehydrogenase: KPHS_30370.
* 1-Dephospho-KDO2-lipid A <=> 1-PEtN-KDO2-lipid A. Phosphatidylethanolamine + 1-Dephospho-KDO2-lipid A <=> Diacylglycerol + 1-PEtN-KDO2-lipid A (R12202, EC 2.7.8.43). Catalysed by lipid A ethanolaminephosphotransferase: KPHS_16350.
* L-Serine <=> Pyruvate. L-Serine <=> Pyruvate + Ammonia (R00220, EC 4.3.1.17, 4.3.1.19). Catalysed by L-serine dehydratase: KPHS_33430, KPHS_42170; threonine dehydratase: KPHS_01180, KPHS_33020.
* 3-Aminopropanal <=> beta-Alanine. 3-Aminopropanal + NAD+ + H2O <=> beta-Alanine + NADH + H+ (R00904, EC 1.2.1.3). Catalysed by aldehyde dehydrogenase (NAD+): KPHS_40620.
* 8-Amino-7-(carboxyamino)nonanoate <=> Dethiobiotin. 8-Amino-7-(carboxyamino)nonanoate + ATP <=> Dethiobiotin + ADP + Orthophosphate (R12934, EC 6.3.3.3). Catalysed by dethiobiotin synthetase: KPHS_16300, KPHS_24860.
* Decaprenol phosphate + UDP-N-acetyl-D-glucosamine <=> GlcNAc-pyrophosphoryldecaprenol. UDP-N-acetyl-D-glucosamine + Decaprenol phosphate <=> UMP + GlcNAc-pyrophosphoryldecaprenol (R12075, EC 2.7.8.35). Catalysed by UDP-GlcNAc:undecaprenyl-phosphate/decaprenyl-phosphate GlcNAc-1-phosphate transferase: KPHS_01310.
* 1D-myo-Inositol 3-phosphate <=> myo-Inositol. 1D-myo-Inositol 3-phosphate + H2O <=> myo-Inositol + Orthophosphate (R01187, EC 3.1.3.25). Catalysed by myo-inositol-1(or 4)-monophosphatase: KPHS_02930, KPHS_14670, KPHS_39360.
* N4-Acetylaminobutanal <=> 4-Acetamidobutanoate. N4-Acetylaminobutanal + NAD+ + H2O <=> 4-Acetamidobutanoate + NADH + H+ (R05050, EC 1.2.1.3). Catalysed by aldehyde dehydrogenase (NAD+): KPHS_40620.
* 6-Phospho-D-gluconate <=> 2-Dehydro-3-deoxy-6-phospho-D-gluconate. 6-Phospho-D-gluconate <=> 2-Dehydro-3-deoxy-6-phospho-D-gluconate + H2O (R02036, EC 4.2.1.12). Catalysed by phosphogluconate dehydratase: KPHS_33860.
* (S)-Malate <=> Pyruvate + CO2. (S)-Malate + NADP+ <=> Pyruvate + CO2 + NADPH + H+ (R00216, EC 1.1.1.40). Catalysed by malate dehydrogenase (oxaloacetate-decarboxylating)(NADP+): KPHS_38670.
* sn-Glycerol 3-phosphate <=> 1-Acyl-sn-glycerol 3-phosphate. sn-Glycerol 3-phosphate + Acyl-CoA <=> 1-Acyl-sn-glycerol 3-phosphate + CoA (R00851, EC 2.3.1.15). Catalysed by glycerol-3-phosphate O-acyltransferase: KPHS_02640.
* 1-Acyl-sn-glycerol 3-phosphate <=> Phosphatidate. Phosphatidate + CoA <=> 1-Acyl-sn-glycerol 3-phosphate + Acyl-CoA (R02241, EC 2.3.1.51). Catalysed by 1-acyl-sn-glycerol-3-phosphate acyltransferase: KPHS_45630.
* 2,5-Dioxopentanoate <=> 2-Oxoglutarate. 2,5-Dioxopentanoate + NADP+ + H2O <=> 2-Oxoglutarate + NADPH + H+ (R00264, EC 1.2.1.3). Catalysed by aldehyde dehydrogenase (NAD+): KPHS_40620.
* (S)-1-Pyrroline-5-carboxylate <=> L-Proline. L-Proline + NAD+ <=> (S)-1-Pyrroline-5-carboxylate + NADH + H+ (R01248, EC 1.5.1.2). Catalysed by pyrroline-5-carboxylate reductase: KPHS_10670.
* 3-(Methylthio)propanoate <=> 3-(Methylthio)propanoyl-CoA. ATP + 3-(Methylthio)propanoate + CoA <=> AMP + Diphosphate + 3-(Methylthio)propanoyl-CoA (R10820, EC 6.2.1.44). Catalysed by 3-(methylthio)propionyl---CoA ligase: KPHS_20040.
* 1,6-Anhydro-N-acetyl-beta-muramate <=> N-Acetylmuramic acid 6-phosphate. ATP + 1,6-Anhydro-N-acetyl-beta-muramate + H2O <=> ADP + N-Acetylmuramic acid 6-phosphate (R12755, EC 2.7.1.170). Catalysed by anhydro-N-acetylmuramic acid kinase: KPHS_29570.
* Prephenate <=> L-Arogenate. Oxaloacetate + L-Arogenate <=> L-Aspartate + Prephenate (R01731, EC 2.6.1.57). Catalysed by aromatic-amino-acid transaminase: KPHS_02780, KPHS_23390.
* alpha-D-Glucose 6-phosphate <=> D-Glucose 1-phosphate. D-Glucose 1-phosphate <=> alpha-D-Glucose 6-phosphate (R00959, EC 5.4.2.2). Catalysed by phosphoglucomutase: KPHS_15440.
* Pectin <=> Pectate. Pectin + n H2O <=> n Methanol + Pectate (R02362, EC 3.1.1.11). Catalysed by pectinesterase: KPHS_16170.
* L-Ornithine <=> D-Ornithine (R00672, EC 5.1.1.10). Catalysed by amino-acid racemase: KPHS_43190.
* L-Arogenate <=> L-Phenylalanine. L-Arogenate <=> L-Phenylalanine + H2O + CO2 (R00691, EC 4.2.1.51). Catalysed by chorismate mutase / prephenate dehydratase: KPHS_39900.
* N-Acetyl-D-glucosamine <=> N-Acetyl-D-glucosamine 6-phosphate. ATP + N-Acetyl-D-glucosamine <=> ADP + N-Acetyl-D-glucosamine 6-phosphate (R01201, EC 2.7.1.59). Catalysed by N-acetylglucosamine kinase: KPHS_20000.
* L-Ornithine <=> Putrescine. L-Ornithine <=> Putrescine + CO2 (R00670, EC 4.1.1.17). Catalysed by ornithine decarboxylase: KPHS_44680.
* Nitrate <=> Nitrite. Nitrate + Hydroquinone <=> Nitrite + Quinone + H2O (R09497, EC 1.7.5.1). Catalysed by nitrate reductase / nitrite oxidoreductase, alpha subunit: KPHS_28500, KPHS_32090; nitrate reductase / nitrite oxidoreductase, beta subunit: KPHS_28520, KPHS_32080; nitrate reductase gamma subunit: KPHS_28540, KPHS_32060.
* UDP-glucuronate <=> UDP-D-galacturonate (R01385, EC 5.1.3.6). Catalysed by UDP-glucuronate 4-epimerase: KPHS_35510.
* UDP-alpha-D-galactose <=> UDP-alpha-D-galactofuranose (R00505, EC 5.4.99.9). Catalysed by UDP-galactopyranose mutase: KPHS_35470.
* Hexadecanoic acid <=> Palmitoyl-CoA. ATP + Hexadecanoic acid + CoA <=> AMP + Palmitoyl-CoA + Diphosphate (R01280, EC 6.2.1.3). Catalysed by long-chain-fatty-acid---CoA ligase: KPHS_33350.
* Ubiquinone + NADH + H+ => Ubiquinol + NAD+. Ubiquinone + NADH + H+ + 4 H+ <=> Ubiquinol + NAD+ + 4 H+ (R11945, EC 7.1.1.2). Catalysed by NADH-quinone oxidoreductase subunit A: KPHS_37450; NADH-quinone oxidoreductase subunit B: KPHS_37440; NADH-quinone oxidoreductase subunit E: KPHS_37420; NADH-quinone oxidoreductase subunit F: KPHS_37410; NADH-quinone oxidoreductase subunit G: KPHS_37400; NADH-quinone oxidoreductase subunit H: KPHS_37390; NADH-quinone oxidoreductase subunit I: KPHS_37380; NADH-quinone oxidoreductase subunit J: KPHS_37370; NADH-quinone oxidoreductase subunit K: KPHS_37360; NADH-quinone oxidoreductase subunit L: KPHS_37350; NADH-quinone oxidoreductase subunit M: KPHS_37340; NADH-quinone oxidoreductase subunit N: KPHS_37330; NADH-quinone oxidoreductase subunit C/D: KPHS_37430.
* D-Ribose 5-phosphate <=> 5-Phospho-alpha-D-ribose 1-diphosphate. ATP + D-Ribose 5-phosphate <=> AMP + 5-Phospho-alpha-D-ribose 1-diphosphate (R01049, EC 2.7.6.1). Catalysed by ribose-phosphate pyrophosphokinase: KPHS_32370.
* 2-Oxoadipate <=> Glutaryl-CoA. 2-Oxoadipate + CoA + NAD+ <=> Glutaryl-CoA + CO2 + NADH + H+ (R01933, EC 1.2.1.-). Catalysed by dihydrolipoyl dehydrogenase: KPHS_08400, KPHS_09950; 2-oxoglutarate dehydrogenase E2 component (dihydrolipoamide succinyltransferase): KPHS_15700.
* 3-Dehydroshikimate <=> 3,4-Dihydroxybenzoate. 3-Dehydroshikimate <=> 3,4-Dihydroxybenzoate + H2O (R01627, EC 4.2.1.118). Catalysed by 3-dehydroshikimate dehydratase: KPHS_31130.
* Malonyl-[acyl-carrier protein] + Hexadecanoyl-[acp] <=> 3-Oxostearoyl-[acp]. Hexadecanoyl-[acp] + Malonyl-[acyl-carrier protein] <=> 3-Oxostearoyl-[acp] + Acyl-carrier protein + CO2 (R07762, EC 2.3.1.179, 2.3.1.41). Catalysed by 3-oxoacyl-[acyl-carrier-protein] synthase I: KPHS_37820; 3-oxoacyl-[acyl-carrier-protein] synthase II: KPHS_19720, KPHS_27280.
* 3-Oxostearoyl-[acp] <=> (3R)-3-Hydroxyoctadecanoyl-[acyl-carrier protein]. 3-Oxostearoyl-[acp] + NADPH + H+ <=> (3R)-3-Hydroxyoctadecanoyl-[acyl-carrier protein] + NADP+ (R07763, EC 1.1.1.100). Catalysed by 3-oxoacyl-[acyl-carrier protein] reductase: KPHS_09900, KPHS_14550, KPHS_19700, KPHS_26350.
* (3R)-3-Hydroxyoctadecanoyl-[acyl-carrier protein] <=> (2E)-Octadecenoyl-[acp]. (3R)-3-Hydroxyoctadecanoyl-[acyl-carrier protein] <=> (2E)-Octadecenoyl-[acp] + H2O (R07764, EC 2.3.1.-, 4.2.1.-). Catalysed by 3-hydroxyacyl-[acyl-carrier-protein] dehydratase: KPHS_09270.
* (2E)-Octadecenoyl-[acp] <=> Octadecanoyl-[acyl-carrier protein]. (2E)-Octadecenoyl-[acp] + NADH + H+ <=> Octadecanoyl-[acyl-carrier protein] + NAD+ (R07765, EC 1.3.1.9). Catalysed by enoyl-[acyl-carrier protein] reductase I: KPHS_21940.
* Octanoic acid <=> [Lipoyl-carrier protein E2]-N6-octanoyl-L-lysine. ATP + Octanoic acid + Lipoyl-carrier protein E2 <=> [Lipoyl-carrier protein E2]-N6-octanoyl-L-lysine + AMP + Diphosphate (R12429, EC 6.3.1.20). Catalysed by lipoate---protein ligase: KPHS_06940.
* Retinol <=> Retinal. Retinol + NAD+ <=> Retinal + NADH + H+ (R02124, EC 1.1.1.1). Catalysed by alcohol dehydrogenase: KPHS_00580; S-(hydroxymethyl)glutathione dehydrogenase / alcohol dehydrogenase: KPHS_29300; alcohol dehydrogenase, propanol-preferring: KPHS_28230.
* CoA <=> Acyl-carrier protein. CoA + Apo-[acyl-carrier protein] <=> Adenosine 3',5'-bisphosphate + Acyl-carrier protein (R01625, EC 2.7.8.7). Catalysed by holo-[acyl-carrier protein] synthase: KPHS_39590; enterobactin synthetase component D / holo-[acyl-carrier protein] synthase: KPHS_14360.
* Acyl-carrier protein <=> Pantetheine 4'-phosphate. Acyl-carrier protein + H2O <=> Pantetheine 4'-phosphate + Apo-[acyl-carrier protein] (R01623, EC 3.1.4.14). Catalysed by acyl carrier protein phosphodiesterase: KPHS_10940.
* Pantetheine 4'-phosphate <=> Dephospho-CoA. Dephospho-CoA + H2O <=> Pantetheine 4'-phosphate + AMP (R03036, EC 3.6.1.9). Catalysed by nucleoside triphosphate diphosphatase: KPHS_42020.
* Acetoacetyl-CoA <=> Acetoacetate. Succinyl-CoA + Acetoacetate <=> Succinate + Acetoacetyl-CoA (R00410, EC 2.8.3.5). Catalysed by 3-oxoacid CoA-transferase subunit A: KPHS_30310; 3-oxoacid CoA-transferase subunit B: KPHS_30320.
* Acetoacetyl-CoA <=> (S)-3-Hydroxybutanoyl-CoA. (S)-3-Hydroxybutanoyl-CoA + NADP+ <=> Acetoacetyl-CoA + NADPH + H+ (R01976, EC 1.1.1.157). Catalysed by 3-hydroxybutyryl-CoA dehydrogenase: KPHS_23760, KPHS_30350.
* (S)-3-Hydroxybutanoyl-CoA <=> (R)-3-Hydroxybutanoyl-CoA (R03276, EC 5.1.2.3). Catalysed by 3-hydroxyacyl-CoA dehydrogenase / enoyl-CoA hydratase / 3-hydroxybutyryl-CoA epimerase: KPHS_37920; 3-hydroxyacyl-CoA dehydrogenase / enoyl-CoA hydratase / 3-hydroxybutyryl-CoA epimerase / enoyl-CoA isomerase: KPHS_01860.
* 3-Oxopropanoate <=> beta-Alanine. beta-Alanine + 2-Oxoglutarate <=> 3-Oxopropanoate + L-Glutamate (R00908, EC 2.6.1.19, 2.6.1.55). Catalysed by 4-aminobutyrate aminotransferase: KPHS_49790; 4-aminobutyrate aminotransferase / (S)-3-amino-2-methylpropionate transaminase / 5-aminovalerate transaminase: KPHS_09810; taurine---2-oxoglutarate transaminase: KPHS_14070.
* Propanoyl-CoA <=> Propanoyl phosphate. Propanoyl-CoA + Orthophosphate <=> Propanoyl phosphate + CoA (R00921, EC 2.3.1.222, 2.3.1.8). Catalysed by phosphate acetyltransferase: KPHS_37550; phosphate propanoyltransferase: KPHS_42750.
* Propanoyl-CoA <=> 2-Methylacetoacetyl-CoA. Propanoyl-CoA + Acetyl-CoA <=> CoA + 2-Methylacetoacetyl-CoA (R00927, EC 2.3.1.16). Catalysed by acetyl-CoA acyltransferase: KPHS_01850, KPHS_37930.
* 2,5-Dichloro-4-oxohex-2-enedioate <=> 2,5-Dichloro-carboxymethylenebut-2-en-4-olide. 2,5-Dichloro-carboxymethylenebut-2-en-4-olide + H2O <=> 2,5-Dichloro-4-oxohex-2-enedioate (R06835, EC 3.1.1.45). Catalysed by carboxymethylenebutenolidase: KPHS_01710.
* Fumarate <=> L-Aspartate. L-Aspartate <=> Fumarate + Ammonia (R00490, EC 4.3.1.1). Catalysed by aspartate ammonia-lyase: KPHS_03740.
* L-Glutamate <=> L-Glutamine. L-Glutamine + H2O <=> L-Glutamate + Ammonia (R00256, EC 3.5.1.2, 6.3.5.5). Catalysed by glutaminase: KPHS_25660; carbamoyl-phosphate synthase large subunit: KPHS_07530; carbamoyl-phosphate synthase small subunit: KPHS_07520.
* 2-Oxoglutaramate <=> 2-Oxoglutarate. 2-Oxoglutaramate + H2O <=> 2-Oxoglutarate + Ammonia (R00269, EC 3.5.1.3). Catalysed by omega-amidase: KPHS_09600.
* L-Glutamate <=> D-Glutamate (R00260, EC 5.1.1.3). Catalysed by glutamate racemase: KPHS_01090.
* 2-Oxoglutarate <=> L-Glutamate. 2 L-Glutamate + NADP+ <=> L-Glutamine + 2-Oxoglutarate + NADPH + H+ (R00114, EC 1.4.1.13). Catalysed by glutamate synthase (NADPH) large chain: KPHS_47640; glutamate synthase (NADPH) small chain: KPHS_47650.
* L-Glutamate <=> (S)-1-Pyrroline-5-carboxylate. (S)-1-Pyrroline-5-carboxylate + NAD+ + 2 H2O <=> L-Glutamate + NADH + H+ (R00707, EC 1.2.1.88). Catalysed by RHH-type transcriptional regulator, proline utilization regulon repressor / proline dehydrogenase / delta 1-pyrroline-5-carboxylate dehydrogenase: KPHS_19180.
* 2-Oxoglutarate <=> L-Glutamate. L-Glutamate + NAD+ + H2O <=> 2-Oxoglutarate + Ammonia + NADH + H+ (R00243, EC 1.4.1.3). Catalysed by glutamate dehydrogenase (NAD(P)+): KPHS_23930.
* 2-Hydroxy-3-oxopropanoate <=> 2-Dehydro-3-deoxy-D-glucarate. 2-Hydroxy-3-oxopropanoate + Pyruvate <=> 2-Dehydro-3-deoxy-D-glucarate (R03277, EC 4.1.2.20). Catalysed by 2-dehydro-3-deoxyglucarate aldolase: KPHS_46730.
* Glyoxylate <=> Glycolate. Glycolate + NADP+ <=> Glyoxylate + NADPH + H+ (R00465, EC 1.1.1.79). Catalysed by glyoxylate/hydroxypyruvate/2-ketogluconate reductase: KPHS_50740; glyoxylate/hydroxypyruvate reductase: KPHS_19320.
* (4R)-4-Hydroxy-2-oxoglutarate <=> L-erythro-4-Hydroxyglutamate. L-erythro-4-Hydroxyglutamate + 2-Oxoglutarate <=> (4R)-4-Hydroxy-2-oxoglutarate + L-Glutamate (R05052, EC 2.6.1.1). Catalysed by aspartate aminotransferase: KPHS_18360.
* L-erythro-4-Hydroxyglutamate <=> L-1-Pyrroline-3-hydroxy-5-carboxylate. L-1-Pyrroline-3-hydroxy-5-carboxylate + NAD+ + 2 H2O <=> L-erythro-4-Hydroxyglutamate + NADH + H+ (R04444, EC 1.2.1.88). Catalysed by RHH-type transcriptional regulator, proline utilization regulon repressor / proline dehydrogenase / delta 1-pyrroline-5-carboxylate dehydrogenase: KPHS_19180.
* L-erythro-4-Hydroxyglutamate <=> L-1-Pyrroline-3-hydroxy-5-carboxylate. L-1-Pyrroline-3-hydroxy-5-carboxylate + NADP+ + 2 H2O <=> L-erythro-4-Hydroxyglutamate + NADPH + H+ (R04445, EC 1.2.1.88). Catalysed by RHH-type transcriptional regulator, proline utilization regulon repressor / proline dehydrogenase / delta 1-pyrroline-5-carboxylate dehydrogenase: KPHS_19180.
* L-erythro-4-Hydroxyglutamate <=> L-4-Hydroxyglutamate semialdehyde. L-erythro-4-Hydroxyglutamate + NADH + H+ <=> L-4-Hydroxyglutamate semialdehyde + NAD+ + H2O (R05051, EC 1.2.1.88). Catalysed by RHH-type transcriptional regulator, proline utilization regulon repressor / proline dehydrogenase / delta 1-pyrroline-5-carboxylate dehydrogenase: KPHS_19180.
* Glycolaldehyde <=> Glycolate. Glycolaldehyde + NAD+ + H2O <=> Glycolate + NADH + H+ (R01333, EC 1.2.1.21). Catalysed by lactaldehyde dehydrogenase / glycolaldehyde dehydrogenase: KPHS_24050.
* Pyridoxine <=> Pyridoxine phosphate. ATP + Pyridoxine <=> ADP + Pyridoxine phosphate (R01909, EC 2.7.1.35). Catalysed by pyridoxine kinase: KPHS_29530, KPHS_38340.
* Glycine <=> L-2-Amino-3-oxobutanoic acid. Acetyl-CoA + Glycine <=> CoA + L-2-Amino-3-oxobutanoic acid (R00371, EC 2.3.1.29). Catalysed by glycine C-acetyltransferase: KPHS_51210.
* Glycine <=> L-Threonine. L-Threonine <=> Glycine + Acetaldehyde (R00751, EC 4.1.2.48). Catalysed by threonine aldolase: KPHS_17800.
* L-Threonine <=> L-2-Amino-3-oxobutanoic acid. L-Threonine + NAD+ <=> L-2-Amino-3-oxobutanoic acid + NADH + H+ (R01465, EC 1.1.1.103). Catalysed by threonine 3-dehydrogenase: KPHS_51200.
* Ammonia <=> Hydroxylamine. Ammonia + NAD+ + H2O <=> Hydroxylamine + NADH + H+ (R00143, EC 1.7.99.1). Catalysed by hydroxylamine reductase: KPHS_17840.
* Carbamoyl phosphate + Oxamate <=> Oxalureate. Carbamoyl phosphate + Oxamate <=> Orthophosphate + Oxalureate (R02937, EC 2.1.3.5). Catalysed by oxamate carbamoyltransferase: KPHS_27190, KPHS_27200.
* Pyruvate <=> (S)-Lactate. (S)-Lactate + 2 Ferricytochrome c <=> Pyruvate + 2 Ferrocytochrome c + 2 H+ (R00196, EC 1.1.2.3). Catalysed by L-lactate dehydrogenase (cytochrome): KPHS_31330, KPHS_51090.
* Acetate <=> Acetyl adenylate. ATP + Acetate <=> Diphosphate + Acetyl adenylate (R00316, EC 6.2.1.1). Catalysed by acetyl-CoA synthetase: KPHS_03180.
* Acetyl adenylate <=> Acetyl-CoA. Acetyl adenylate + CoA <=> AMP + Acetyl-CoA (R00236, EC 6.2.1.1). Catalysed by acetyl-CoA synthetase: KPHS_03180.
* Acetaldehyde <=> Acetate. Acetaldehyde + NAD+ + H2O <=> Acetate + NADH + H+ (R00710, EC 1.2.1.3). Catalysed by aldehyde dehydrogenase (NAD+): KPHS_40620.
* Acetaldehyde <=> Phosphonoacetaldehyde. Phosphonoacetaldehyde + H2O <=> Acetaldehyde + Orthophosphate (R00747, EC 3.11.1.1). Catalysed by phosphonoacetaldehyde hydrolase: KPHS_52350.
* Methylphosphonate <=> alpha-D-Ribose 1-methylphosphonate 5-triphosphate. ATP + Methylphosphonate <=> alpha-D-Ribose 1-methylphosphonate 5-triphosphate + Adenine (R10185, EC 2.7.8.37). Catalysed by alpha-D-ribose 1-methylphosphonate 5-triphosphate synthase subunit PhnL: KPHS_03370; alpha-D-ribose 1-methylphosphonate 5-triphosphate synthase subunit PhnI: KPHS_03400; alpha-D-ribose 1-methylphosphonate 5-triphosphate synthase subunit PhnH: KPHS_03410; alpha-D-ribose 1-methylphosphonate 5-triphosphate synthase subunit PhnG: KPHS_03420.
* alpha-D-Ribose 1-methylphosphonate 5-triphosphate <=> alpha-D-Ribose 1-methylphosphonate 5-phosphate. alpha-D-Ribose 1-methylphosphonate 5-triphosphate + H2O <=> alpha-D-Ribose 1-methylphosphonate 5-phosphate + Diphosphate (R10186, EC 3.6.1.63). Catalysed by alpha-D-ribose 1-methylphosphonate 5-triphosphate diphosphatase: KPHS_03360.
* alpha-D-Ribose 1-methylphosphonate 5-phosphate <=> alpha-D-Ribose 1,2-cyclic phosphate 5-phosphate. alpha-D-Ribose 1-methylphosphonate 5-phosphate + S-Adenosyl-L-methionine + Reduced acceptor <=> alpha-D-Ribose 1,2-cyclic phosphate 5-phosphate + Methane + L-Methionine + 5'-Deoxyadenosine + Acceptor (R10204, EC 4.7.1.1). Catalysed by alpha-D-ribose 1-methylphosphonate 5-phosphate C-P lyase: KPHS_03390.
* alpha-D-Ribose 1,2-cyclic phosphate 5-phosphate <=> D-Ribose 1,5-bisphosphate. alpha-D-Ribose 1,2-cyclic phosphate 5-phosphate + H2O <=> D-Ribose 1,5-bisphosphate (R10205, EC 3.1.4.55). Catalysed by phosphoribosyl 1,2-cyclic phosphate phosphodiesterase: KPHS_03340.
* D-Ribose 1,5-bisphosphate <=> 5-Phospho-alpha-D-ribose 1-diphosphate. D-Ribose 1,5-bisphosphate + ATP <=> 5-Phospho-alpha-D-ribose 1-diphosphate + ADP (R06836, EC 2.7.4.23). Catalysed by ribose 1,5-bisphosphokinase: KPHS_03350.
* (S)-Lactate <=> Lactoyl-CoA. Lactoyl-CoA + Propanoate <=> (S)-Lactate + Propanoyl-CoA (R01449, EC 2.8.3.1). Catalysed by propionate CoA-transferase: KPHS_26360.
* Methylglyoxal <=> Pyruvate. Methylglyoxal + NAD+ + H2O <=> Pyruvate + NADH + H+ (R00203, EC 1.2.1.22). Catalysed by lactaldehyde dehydrogenase / glycolaldehyde dehydrogenase: KPHS_24050.
* Acetyl phosphate <=> Acetate. Acetyl phosphate + H2O <=> Acetate + Orthophosphate (R00317, EC 3.6.1.7). Catalysed by acylphosphatase: KPHS_18770.
* Pyruvate <=> Acetyl-CoA. Acetyl-CoA + Formate <=> CoA + Pyruvate (R00212, EC 2.3.1.54). Catalysed by formate C-acetyltransferase: KPHS_18110, KPHS_32990.
* Pyruvate <=> (S)-Lactate. (S)-Lactate + NAD+ <=> Pyruvate + NADH + H+ (R00703, EC 1.1.1.27). Catalysed by L-lactate dehydrogenase: KPHS_25620.
* Pyruvate <=> (R)-Lactate. (R)-Lactate + NAD+ <=> Pyruvate + NADH + H+ (R00704, EC 1.1.1.28). Catalysed by D-lactate dehydrogenase (quinone): KPHS_36330; D-lactate dehydrogenase: KPHS_23560.
* Pyruvate <=> L-Cysteine. L-Cysteine + H2O <=> Hydrogen sulfide + Pyruvate + Ammonia (R00782, EC 4.4.1.1, 4.4.1.13, 4.4.1.28). Catalysed by cystathionine gamma-lyase: KPHS_45370; cysteine-S-conjugate beta-lyase: KPHS_45550; cysteine-S-conjugate beta-lyase: KPHS_24150; L-cysteine desulfidase: KPHS_11510.
* L-Cystine <=> Thiocysteine. L-Cystine + H2O <=> Pyruvate + Ammonia + Thiocysteine (R02408, EC 4.4.1.1, 4.4.1.13). Catalysed by cystathionine gamma-lyase: KPHS_45370; cysteine-S-conjugate beta-lyase: KPHS_45550; cysteine-S-conjugate beta-lyase: KPHS_24150.
* L-Cysteate <=> 3-Sulfopyruvate. L-Cysteate + 2-Oxoglutarate <=> 3-Sulfopyruvate + L-Glutamate (R02433, EC 2.6.1.1). Catalysed by aspartate aminotransferase: KPHS_18360.
* D-Alanine <=> D-Alanyl-D-alanine. ATP + 2 D-Alanine <=> ADP + Orthophosphate + D-Alanyl-D-alanine (R01150, EC 6.3.2.4). Catalysed by D-alanine-D-alanine ligase: KPHS_08130, KPHS_10610.
* Pyruvate <=> Mercaptopyruvate. Mercaptopyruvate + Thioredoxin <=> Hydrogen sulfide + Pyruvate + Thioredoxin disulfide (R03105, EC 2.8.1.2). Catalysed by thiosulfate/3-mercaptopyruvate sulfurtransferase: KPHS_39230.
* L-Cysteine <=> D-Cysteine (R00903, EC 5.1.1.10). Catalysed by amino-acid racemase: KPHS_43190.
* D-Cysteine <=> Pyruvate. D-Cysteine + H2O <=> Hydrogen sulfide + Ammonia + Pyruvate (R01874, EC 4.4.1.15). Catalysed by D-cysteine desulfhydrase: KPHS_34380.
* Pyruvate <=> Acetate. Pyruvate + Ubiquinone + H2O <=> Acetate + Ubiquinol + CO2 (R03145, EC 1.2.5.1). Catalysed by pyruvate dehydrogenase (quinone): KPHS_17810.
* 3-Sulfinylpyruvate <=> 3-Sulfino-L-alanine. 3-Sulfino-L-alanine + 2-Oxoglutarate <=> 3-Sulfinylpyruvate + L-Glutamate (R02619, EC 2.6.1.1). Catalysed by aspartate aminotransferase: KPHS_18360.
* L-Cysteine + [Enzyme]-cysteine <=> [Enzyme]-S-sulfanylcysteine. [Enzyme]-cysteine + L-Cysteine <=> [Enzyme]-S-sulfanylcysteine + L-Alanine (R07460, EC 2.8.1.7). Catalysed by cysteine desulfurase: KPHS_39330.
* Taurine <=> Sulfoacetaldehyde. Taurine + 2-Oxoglutarate <=> Sulfoacetaldehyde + L-Glutamate (R01684, EC 2.6.1.55). Catalysed by taurine---2-oxoglutarate transaminase: KPHS_14070.
* Sulfoacetaldehyde <=> 2-Hydroxyethanesulfonate. Sulfoacetaldehyde + NADPH + H+ <=> 2-Hydroxyethanesulfonate + NADP+ (R02600, EC 1.1.1.313). Catalysed by sulfoacetaldehyde reductase: KPHS_14060.
* Pyruvate <=> (R)-Lactate. (R)-Lactate + Quinone <=> Pyruvate + Hydroquinone (R11591, EC 1.1.5.12). Catalysed by D-lactate dehydrogenase (quinone): KPHS_36330.
* Mercaptopyruvate <=> L-Cysteine. L-Cysteine + 2-Oxoglutarate <=> Mercaptopyruvate + Glutamate (R00896, EC 2.6.1.1). Catalysed by aspartate aminotransferase: KPHS_18360.
* Methylglyoxal <=> Hydroxyacetone. Methylglyoxal + NADPH + H+ <=> Hydroxyacetone + NADP+ (R02528, EC 1.1.1.-). Catalysed by NADP-dependent alcohol dehydrogenase: KPHS_45580.
* Methylglyoxal <=> Hydroxyacetone. Methylglyoxal + NADH + H+ <=> Hydroxyacetone + NAD+ (R10718, EC 1.1.1.-). Catalysed by methylglyoxal reductase: KPHS_20910.
* Phosphoenolpyruvate <=> Pyruvate. Nucleoside triphosphate + Pyruvate <=> NDP + Phosphoenolpyruvate (R02320, EC 2.7.1.40). Catalysed by pyruvate kinase: KPHS_31180, KPHS_33900.
* Oxaloacetate <=> L-Aspartate. L-Aspartate + H2O + Oxygen <=> Oxaloacetate + Ammonia + Hydrogen peroxide (R00357, EC 1.4.3.16). Catalysed by L-aspartate oxidase: KPHS_39710.
* Oxaloacetate <=> Pyruvate. Oxaloacetate + 2 Sodium cation <=> Pyruvate + CO2 + 2 Sodium cation (R12212, EC 7.2.4.2). Catalysed by oxaloacetate decarboxylase (Na+ extruding) subunit alpha: KPHS_07410; oxaloacetate decarboxylase (Na+ extruding) subunit gamma: KPHS_07420; carboxybiotin decarboxylase: KPHS_07400.
